Glycerophospholipid metabolism in an organism or community that the file does not name
Subsystem of acAcidi (celawson87/reverseEcology), a genome-scale metabolic model of an organism or community that the file does not name. It holds 4 reactions and 8 genes.
The model file names no subsystems; reactions are grouped by the subsystem or pathway that their identifiers have in BiGG, VMH, KEGG or MetaCyc, so a group may be only a fragment of its pathway.

1. sn-Glycero-3-phosphoethanolamine glycerophosphohydrolase (rxn01073_c), EC 3.1.4.2, 3.1.4.46
   H2O + Glycerophosphoethanolamine => Glycerol-3-phosphate + Aminoethanol  (cytosol)
   Genes: acAcidi_CDS_2843 or acAcidi_CDS_3453 or acAcidi_CDS_4135 or acAcidi_CDS_4020 or acAcidi_CDS_1212

2. sn-Glycerol-3-phosphate:NADP+ 2-oxidoreductase (rxn00612_c), EC 1.1.1.94
   NADP + Glycerol-3-phosphate <=> NADPH + H+ + Glycerone-phosphate  (cytosol)
   Genes: acAcidi_CDS_2939 or acAcidi_CDS_2878 or acAcidi_CDS_5573

3. sn-Glycerol-3-phosphate:NAD+ 2-oxidoreductase (rxn00611_c), EC 1.1.1.8, 1.1.1.94
   NAD + Glycerol-3-phosphate <=> NADH + H+ + Glycerone-phosphate  (cytosol)
   Genes: acAcidi_CDS_2939 or acAcidi_CDS_2878 or acAcidi_CDS_5573

4. sn-Glycero-3-phosphocholine glycerophosphohydrolase (rxn00758_c), EC 3.1.4.2, 3.1.4.46
   H2O + Glycerophosphocholine => Glycerol-3-phosphate + Choline  (cytosol)
   Genes: acAcidi_CDS_2843 or acAcidi_CDS_3453 or acAcidi_CDS_4135 or acAcidi_CDS_4020 or acAcidi_CDS_1212